One subsystem of AGORA2 Acinetobacter lwoffii NIPH 715, a genome-scale metabolic model of Acinetobacter lwoffii NIPH 715, version 2.01: 10 reactions and 19 genes.

reaction | equation | compartment | EC | gene rule | PMID
3, 4-Dihydroxyphenylethyleneglycol:NAD+ Oxidoreductase | 3,4-Dihydroxymandelaldehyde + H+ + NADH <=> 3,4-Dihydroxyphenylethyleneglycol + NAD+ | cytosol | 1.1.1.1 | F980_RS15115 or WP_004281843.1 or WP_004278811.1 or PYW33_RS03875 or F980_RS09280 or F980_RS00570 or F980_RS11285 or WP_004281844.1 | -
2,4-dihydroxyhept-2-ene-1,7-dioic acid aldolase | 2,4-Dihydroxyhept-2-enedioate => Pyruvate + Succinic semialdehyde | cytosol | 4.1.2.52 | WP_004729826.1 | -
Arogenate dehydrogenase (NAD+) | L-Arogenate + NAD+ <=> CO2 + NADH + L-tyrosine | cytosol | 1.3.1.43 | 1217669.3.2007_23.peg | -
Tyrosine Transaminase | 2-Oxoglutarate + L-tyrosine <=> 3-(4-hydroxyphenyl)pyruvate + L-glutamate | cytosol | 2.6.1.1, 2.6.1.5, 2.6.1.57, 2.6.1.9 | 1217669.3.1492_20.peg or 1217669.3.1596_21.peg or 1217669.3.1967_21.peg or 1217669.3.2008_17.peg or 1217669.3.2786_21.peg | -
indolepyruvate ferredoxin oxidoreductase (hydroxyphenylpyvurate) | 3-(4-hydroxyphenyl)pyruvate + CoA + Oxidized ferredoxin + H+ <=> CO2 + Reduced ferredoxin + 4-Hydroxyphenylacetyl-CoA | cytosol | 1.2.7.8 | - | -
phenylacetate-CoA ligase (hydroxyphenylacetate) | 4-hydroxyphenylacetate + ATP + CoA <=> AMP + 4-Hydroxyphenylacetyl-CoA + Diphosphate | cytosol | 6.2.1.- | - | -
3-Maleylpyruvate cis-trans-isomerase | Maleylpyruvate <=> 3-Fumarylpyruvate | cytosol | - | PYW33_RS15030 | -
prephenate dehydrogenase | NAD+ + Prephenate => 3-(4-hydroxyphenyl)pyruvate + CO2 + NADH | cytosol | 1.3.1.12 | 1217669.3.2007_23.peg | -
PrephenateNADP+ oxidoreductase(decarboxylating) | NADP+ + Prephenate => 3-(4-hydroxyphenyl)pyruvate + CO2 + NADPH | cytosol | 1.3.1.13 | F980_RS10030 | -
ATP:[protein]-L-tyrosine O-phosphotransferase (receptor-type) | ATP + H+ + Protein tyrosine <=> Protein Tyrosine Phosphate + ADP | cytosol | - | PYW33_RS06705 or PYW33_RS15765 | -

Genes: F980_RS15115, WP_004281843.1, WP_004278811.1, PYW33_RS03875, F980_RS09280, F980_RS00570, F980_RS11285, WP_004281844.1, WP_004729826.1, 1217669.3.2007_23.peg, PYW33_RS15030, F980_RS10030, PYW33_RS06705, PYW33_RS15765, 1217669.3.1492_20.peg, 1217669.3.1596_21.peg, 1217669.3.1967_21.peg, 1217669.3.2008_17.peg, 1217669.3.2786_21.peg

Subsystem: Tyrosine metabolism